One subsystem of GCA_000742135.1 (dienerlab/2026_strain_course), a genome-scale metabolic model of an organism or community that the file does not name: 44 reactions and 7 genes.

1. (3R)-3-Hydroxybutanoyl-[acyl-carrier-protein] hydro-lyase, EC 4.2.1.59
   (R)-3-Hydroxybutanoyl-[acyl-carrier protein] -> H2O + But-2-enoyl-[acyl-carrier protein]  (cytosol)
   Genes: KN046818_1_1457 or KN046818_1_650

2. 3-hydroxyacyl-[acyl-carrier-protein] dehydratase (n-C4:0), EC 4.2.1.59
   (R)-3-Hydroxyacyl-[acyl-carrier protein] <-> H2O + But-2-enoyl-[acyl-carrier protein]  (cytosol)
   Genes: KN046818_1_1457 or KN046818_1_650

3. (3R)-3-Hydroxybutanoyl-[acyl-carrier-protein] hydro-lyase, EC 2.3.1.85, 2.3.1.86
   D-3-Hydroxyhexanoyl-[acp] <-> H2O + (2E)-Hexenoyl-[acp]  (cytosol)
   Genes: KN046818_1_1457 or KN046818_1_1598 or KN046818_1_2155 or KN046818_1_2691 or KN046818_1_650

4. (3R)-3-Hydroxypalmitoyl-[acyl-carrier-protein] hydro-lyase, EC 2.3.1.85, 2.3.1.86
   R-3-hydroxypalmitoyl-acyl-carrierprotein- <-> H2O + (2E)-Hexadecenoyl-[acp]  (cytosol)
   Genes: KN046818_1_1457 or KN046818_1_1598 or KN046818_1_2155 or KN046818_1_2691 or KN046818_1_650

5. (3R)-3-Hydroxybutanoyl-[acyl-carrier-protein] hydro-lyase, EC 2.3.1.85, 2.3.1.86
   (R)-3-Hydroxyoctanoyl-[acyl-carrier protein] -> H2O + (2E)-Octenoyl-[acp]  (cytosol)
   Genes: KN046818_1_1457 or KN046818_1_1598 or KN046818_1_2155 or KN046818_1_2691 or KN046818_1_650

6. (3R)-3-Hydroxypalmitoyl-[acyl-carrier-protein] hydro-lyase, EC 2.3.1.85, 2.3.1.86
   HMA <-> H2O + (2E)-Tetradecenoyl-[acp]  (cytosol)
   Genes: KN046818_1_1457 or KN046818_1_1598 or KN046818_1_2155 or KN046818_1_2691 or KN046818_1_650

7. (3R)-3-Hydroxypalmitoyl-[acyl-carrier-protein]:NADP+ oxidoreductase, EC 2.3.1.85, 2.3.1.86
   NADP + R-3-hydroxypalmitoyl-acyl-carrierprotein- <-> H+ + NADPH + 3-oxohexadecanoyl-acp  (cytosol)
   Genes: KN046818_1_1560 or KN046818_1_1598 or KN046818_1_2153 or KN046818_1_2155 or KN046818_1_2691

8. (3R)-3-Hydroxyhexanoyl-[acyl-carrier-protein]:NADP+ oxidoreductase, EC 2.3.1.85, 2.3.1.86
   NADP + D-3-Hydroxyhexanoyl-[acp] <-> H+ + NADPH + 3-Oxohexanoyl-[acp]  (cytosol)
   Genes: KN046818_1_1560 or KN046818_1_1598 or KN046818_1_2153 or KN046818_1_2155 or KN046818_1_2691

9. (3R)-3-Hydroxydecanoyl-[acyl-carrier-protein]:NADP+ oxidoreductase, EC 2.3.1.85, 2.3.1.86
   H+ + NADPH + 3-oxodecanoyl-acp -> NADP + (R)-3-Hydroxydecanoyl-[acyl-carrier protein]  (cytosol)
   Genes: KN046818_1_1560 or KN046818_1_1598 or KN046818_1_2153 or KN046818_1_2155 or KN046818_1_2691

10. (3R)-3-Hydroxybutanoyl-[acyl-carrier-protein] hydro-lyase, EC 2.3.1.85, 2.3.1.86
   (R)-3-Hydroxydecanoyl-[acyl-carrier protein] <-> H2O + (2E)-Decenoyl-[acp]  (cytosol)
   Genes: KN046818_1_1457 or KN046818_1_1598 or KN046818_1_2155 or KN046818_1_2691 or KN046818_1_650

11. (3R)-3-Hydroxybutanoyl-[acyl-carrier protein]:NADP+ oxidoreductase, EC 2.3.1.85, 2.3.1.86
   NADP + (R)-3-Hydroxybutanoyl-[acyl-carrier protein] <-> H+ + NADPH + Acetoacetyl-ACP  (cytosol)
   Genes: KN046818_1_1560 or KN046818_1_1598 or KN046818_1_2153 or KN046818_1_2155 or KN046818_1_2691

12. (3R)-3-Hydroxydodecanoyl-[acyl-carrier-protein]:NADP+ oxidoreductase, EC 2.3.1.85, 2.3.1.86
   NADP + D-3-Hydroxydodecanoyl-[acp] <-> H+ + NADPH + 3-oxododecanoyl-acp  (cytosol)
   Genes: KN046818_1_1560 or KN046818_1_1598 or KN046818_1_2153 or KN046818_1_2155 or KN046818_1_2691

13. (3R)-3-Hydroxyoctanoyl-[acyl-carrier-protein]:NADP+ oxidoreductase, EC 2.3.1.85, 2.3.1.86
   NADP + (R)-3-Hydroxyoctanoyl-[acyl-carrier protein] <-> H+ + NADPH + 3-oxooctanoyl-acp  (cytosol)
   Genes: KN046818_1_1560 or KN046818_1_1598 or KN046818_1_2153 or KN046818_1_2155 or KN046818_1_2691

14. (3R)-3-Hydroxytetradecanoyl-[acyl-carrier-protein]:NADP+ oxidoreductase, EC 2.3.1.85, 2.3.1.86
   NADP + HMA <-> H+ + NADPH + 3-oxotetradecanoyl-acp  (cytosol)
   Genes: KN046818_1_1560 or KN046818_1_1598 or KN046818_1_2153 or KN046818_1_2155 or KN046818_1_2691

15. 4-methyl-3-oxo-hexanoyl-ACP:NADP+ oxidoreductase, EC 1.1.1.100
   H+ + NADPH + 4-methyl-3-oxo-hexanoyl-ACP <-> NADP + 4-methyl-3-hydroxy-hexanoyl-ACP  (cytosol)
   Genes: KN046818_1_1560 or KN046818_1_2153

16. 6-methyl-3-oxo-octanoyl-ACP:NADP+ oxidoreductase, EC 1.1.1.100
   H+ + NADPH + 6-methyl-3-oxo-octanoyl-ACP <-> NADP + 6-methyl-3-hydroxy-octanoyl-ACP  (cytosol)
   Genes: KN046818_1_1560 or KN046818_1_2153

17. 8-methyl-3-oxo-decanoyl-ACP:NADP+ oxidoreductase, EC 1.1.1.100
   H+ + NADPH + 8-methyl-3-oxo-decanoyl-ACP <-> NADP + 8-methyl-3-hydroxy-decanoyl-ACP  (cytosol)
   Genes: KN046818_1_1560 or KN046818_1_2153

18. 10-methyl-3-oxo-dodecanoyl-ACP:NADP+ oxidoreductase, EC 1.1.1.100
   H+ + NADPH + 10-methyl-3-oxo-dodecanoyl-ACP <-> NADP + 10-methyl-3-hydroxy-dodecanoyl-ACP  (cytosol)
   Genes: KN046818_1_1560 or KN046818_1_2153

19. 12-methyl-3-oxo-tetra-decanoyl-ACP:NADP+ oxidoreductase, EC 1.1.1.100
   H+ + NADPH + 12-methyl-3-oxo-tetra-decanoyl-ACP <-> NADP + 12-methyl-3-hydroxy-tetra-decanoyl-ACP  (cytosol)
   Genes: KN046818_1_1560 or KN046818_1_2153

20. 14-methyl-3-oxo-hexa-decanoyl-ACP:NADP+ oxidoreductase, EC 1.1.1.100
   H+ + NADPH + 14-methyl-3-oxo-hexa-decanoyl-ACP <-> NADP + 14-methyl-3-hydroxy-hexa-decanoyl-ACP  (cytosol)
   Genes: KN046818_1_1560 or KN046818_1_2153

21. 5-methyl-3-oxo-hexanoyl-ACP:NADP+ oxidoreductase, EC 1.1.1.100
   H+ + NADPH + 5-methyl-3-oxo-hexanoyl-ACP <-> NADP + 5-methyl-3-hydroxy-hexanoyl-ACP  (cytosol)
   Genes: KN046818_1_1560 or KN046818_1_2153

22. 7-methyl-3-oxo-octanoyl-ACP:NADP+ oxidoreductase, EC 1.1.1.100
   H+ + NADPH + 7-methyl-3-oxo-octanoyl-ACP <-> NADP + 7-methyl-3-hydroxy-octanoyl-ACP  (cytosol)
   Genes: KN046818_1_1560 or KN046818_1_2153

23. 9-methyl-3-oxo-decanoyl-ACP:NADP+ oxidoreductase, EC 1.1.1.100
   H+ + NADPH + 9-methyl-3-oxo-decanoyl-ACP <-> NADP + 9-methyl-3-hydroxy-decanoyl-ACP  (cytosol)
   Genes: KN046818_1_1560 or KN046818_1_2153

24. 11-methyl-3-oxo-dodecanoyl-ACP:NADP+ oxidoreductase, EC 1.1.1.100
   H+ + NADPH + 11-methyl-3-oxo-dodecanoyl-ACP <-> NADP + 11-methyl-3-hydroxy-dodecanoyl-ACP  (cytosol)
   Genes: KN046818_1_1560 or KN046818_1_2153

25. 13-methyl-3-oxo-tetra-decanoyl-ACP:NADP+ oxidoreductase, EC 1.1.1.100
   H+ + NADPH + 13-methyl-3-oxo-tetra-decanoyl-ACP <-> NADP + 13-methyl-3-hydroxy-tetra-decanoyl-ACP  (cytosol)
   Genes: KN046818_1_1560 or KN046818_1_2153

26. 15-methyl-3-oxo-hexa-decanoyl-ACP:NADP+ oxidoreductase, EC 1.1.1.100
   H+ + NADPH + 15-methyl-3-oxo-hexa-decanoyl-ACP <-> NADP + 15-methyl-3-hydroxy-hexa-decanoyl-ACP  (cytosol)
   Genes: KN046818_1_1560 or KN046818_1_2153

27. 4-methyl-3-oxo-pentanoyl-ACP:NADP+ oxidoreductase, EC 1.1.1.100
   H+ + NADPH + 4-methyl-3-oxo-pentanoyl-ACP <-> NADP + 4-methyl-3-hydroxy-pentanoyl-ACP  (cytosol)
   Genes: KN046818_1_1560 or KN046818_1_2153

28. 6-methyl-3-oxo-heptanoyl-ACP:NADP+ oxidoreductase, EC 1.1.1.100
   H+ + NADPH + 6-methyl-3-oxo-heptanoyl-ACP <-> NADP + 6-methyl-3-hydroxy-heptanoyl-ACP  (cytosol)
   Genes: KN046818_1_1560 or KN046818_1_2153

29. 8-methyl-3-oxo-nonanoyl-ACP:NADP+ oxidoreductase, EC 1.1.1.100
   H+ + NADPH + 8-methyl-3-oxo-nonanoyl-ACP <-> NADP + 8-methyl-3-hydroxy-nonanoyl-ACP  (cytosol)
   Genes: KN046818_1_1560 or KN046818_1_2153

30. 10-methyl-3-oxo-undecanoyl-ACP:NADP+ oxidoreductase, EC 1.1.1.100
   H+ + NADPH + 10-methyl-3-oxo-undecanoyl-ACP <-> NADP + 10-methyl-3-hydroxy-undecanoyl-ACP  (cytosol)
   Genes: KN046818_1_1560 or KN046818_1_2153

31. 12-methyl-3-oxo-tridecanoyl-ACP:NADP+ oxidoreductase, EC 1.1.1.100
   H+ + NADPH + 12-methyl-3-oxo-tridecanoyl-ACP <-> NADP + 12-methyl-3-hydroxy-tridecanoyl-ACP  (cytosol)
   Genes: KN046818_1_1560 or KN046818_1_2153

32. 14-methyl-3-oxo-pentadecanoyl-ACP:NADP+ oxidoreductase, EC 1.1.1.100
   H+ + NADPH + 14-methyl-3-oxo-pentadecanoyl-ACP <-> NADP + 14-methyl-3-hydroxy-pentadecanoyl-ACP  (cytosol)
   Genes: KN046818_1_1560 or KN046818_1_2153

33. 3-Hydroxyoctodecanoyl-ACP:NADP+ oxidoreductase, EC 1.1.1.100
   H+ + NADPH + 3-Oxooctodecanoyl-ACP <-> NADP + 3-Hydroxyoctodecanoyl-ACP  (cytosol)
   Genes: KN046818_1_1560 or KN046818_1_2153

34. (3R)-3-Hydroxypalmitoyl-[acyl-carrier protein] hydro-lyase, EC 4.2.1.59
   R-3-hydroxypalmitoyl-acyl-carrierprotein- <-> H2O + 2-Hexadecenoyl-[acyl-carrier protein]  (cytosol)
   Genes: KN046818_1_1457 or KN046818_1_650

35. 3-oxoacyl-[acyl-carrier-protein] reductase (n-C12:1), EC 1.1.1.100
   H+ + NADPH + 3-oxo-cis-dodec-5-enoyl-[acyl-carrier protein] <-> NADP + (R)-3-hydroxy-cis-dodec-5-enoyl-[acyl-carrier protein]  (cytosol)
   Genes: KN046818_1_1560 or KN046818_1_2153

36. 3-hydroxyacyl-[acyl-carrier-protein] dehydratase (n-C12:1), EC 4.2.1.59
   (R)-3-hydroxy-cis-dodec-5-enoyl-[acyl-carrier protein] -> H2O + trans-3-cis-5-dodecenoyl-[acyl-carrier protein]  (cytosol)
   Genes: KN046818_1_1457 or KN046818_1_650

37. 3-oxoacyl-[acyl-carrier-protein] reductase (n-C14:1), EC 1.1.1.100
   H+ + NADPH + 3-oxo-cis-myristol-7-eoyl-[acyl-carrier protein] <-> NADP + (R)-3-hydroxy-cis-myristol-7-eoyl-[acyl-carrier protein]  (cytosol)
   Genes: KN046818_1_1560 or KN046818_1_2153

38. 3-hydroxyacyl-[acyl-carrier-protein] dehydratase (n-C14:1), EC 4.2.1.59
   (R)-3-hydroxy-cis-myristol-7-eoyl-[acyl-carrier protein] -> H2O + trans-3-cis-7-myristoleoyl-[acyl-carrier protein]  (cytosol)
   Genes: KN046818_1_1457 or KN046818_1_650

39. 3-oxoacyl-[acyl-carrier-protein] reductase (n-C16:1), EC 1.1.1.100
   H+ + NADPH + 3-oxo-cis-palm-9-eoyl-[acyl-carrier protein] <-> NADP + (R)-3-hydroxy-cis-palm-9-eoyl-[acyl-carrier protein]  (cytosol)
   Genes: KN046818_1_1560 or KN046818_1_2153

40. 3-hydroxyacyl-[acyl-carrier-protein] dehydratase (n-C16:1), EC 4.2.1.59
   (R)-3-hydroxy-cis-palm-9-eoyl-[acyl-carrier protein] -> H2O + trans-3-cis-9-palmitoleoyl-[acyl-carrier protein]  (cytosol)
   Genes: KN046818_1_1457 or KN046818_1_650

41. 3-oxoacyl-[acyl-carrier-protein] reductase (n-C18:0), EC 1.1.1.100
   H+ + NADPH + 3-Oxooctadecanoyl-[acyl-carrier protein] <-> NADP + R-3-Hydroxyoctadecanoyl-acyl-carrierprotein-  (cytosol)
   Genes: KN046818_1_1560 or KN046818_1_2153

42. 3-hydroxyacyl-[acyl-carrier-protein] dehydratase (n-C18:0), EC 4.2.1.59
   R-3-Hydroxyoctadecanoyl-acyl-carrierprotein- -> H2O + trans-octadec-2-enoyl-[acyl-carrier protein]  (cytosol)
   Genes: KN046818_1_1457 or KN046818_1_650

43. 3-oxoacyl-[acyl-carrier-protein] reductase (n-C18:1), EC 1.1.1.100
   H+ + NADPH + 3-oxo-cis-vacc-11-enoyl-[acyl-carrier protein] <-> NADP + (R)-3-hydroxy-cis-vacc-11-enoyl-[acyl-carrier protein]  (cytosol)
   Genes: KN046818_1_1560 or KN046818_1_2153

44. 3-hydroxyacyl-[acyl-carrier-protein] dehydratase (n-C18:1), EC 4.2.1.59
   (R)-3-hydroxy-cis-vacc-11-enoyl-[acyl-carrier protein] -> H2O + trans-3-cis-11-vacceoyl-[acyl-carrier protein]  (cytosol)
   Genes: KN046818_1_1457 or KN046818_1_650

Subsystem: PWY-8427